Beta oxidation of even-chain fatty acids (mitochondrial) in Homo sapiens (part 1 of 2)
Subsystem of ecModel (SysBioChalmers/EnzymeConstrained_humanModels), a genome-scale metabolic model of Homo sapiens. It holds 340 reactions and 13 genes.

1. (arm) (arm_HMR_3107)
   docosanoyl-CoA + FAD → pmet_HMR_3107  (mitochondria)
   Genes: ACADVL or ACADL or ACADM or ACAD9

2. (No1) (HMR_3107No1)
   6.825e-06 prot_P49748 [extracellular] + pmet_HMR_3107 [mitochondria] → (2E)-docosenoyl-CoA [mitochondria] + FADH2 [mitochondria]
   Genes: ACADVL

3. (No1) (HMR_3108No1)
   (2E)-docosenoyl-CoA [mitochondria] + H2O [mitochondria] + 4.9017e-08 prot_P30084 [extracellular] + 4.9017e-08 prot_P40939 [extracellular] + 4.9017e-08 prot_Q08426 [extracellular] → 3-hydroxydocosanoyl-CoA [mitochondria]
   Genes: HADHA and EHHADH and ECHS1

4. (No1) (HMR_3109No1)
   3-hydroxydocosanoyl-CoA [mitochondria] + NAD+ [mitochondria] + 1.5288e-07 prot_P40939 [extracellular] + 1.5288e-07 prot_Q16836 [extracellular] + 1.5288e-07 prot_Q99714 [extracellular] → 3-oxodocosanoyl-CoA [mitochondria] + H+ [mitochondria] + NADH [mitochondria]
   Genes: HSD17B10 and HADHA and HADH

5. (No1) (HMR_3110No1)
   3-oxodocosanoyl-CoA [mitochondria] + CoA [mitochondria] + 1.8769e-05 prot_P40939 [extracellular] + 1.8769e-05 prot_P42765 [extracellular] + 1.8769e-05 prot_P55084 [extracellular] → acetyl-CoA [mitochondria] + eicosanoyl-CoA [mitochondria]
   Genes: HADHA and HADHB and ACAA2

6. (arm) (arm_HMR_3111)
   eicosanoyl-CoA + FAD → pmet_HMR_3111  (mitochondria)
   Genes: ACADVL or ACADL or ACADM or ACAD9

7. (No1) (HMR_3111No1)
   6.825e-06 prot_P49748 [extracellular] + pmet_HMR_3111 [mitochondria] → (2E)-eicosenoyl-CoA [mitochondria] + FADH2 [mitochondria]
   Genes: ACADVL

8. (No1) (HMR_3112No1)
   (2E)-eicosenoyl-CoA [mitochondria] + H2O [mitochondria] + 4.9017e-08 prot_P30084 [extracellular] + 4.9017e-08 prot_P40939 [extracellular] + 4.9017e-08 prot_Q08426 [extracellular] → 3-hydroxyeicosanoyl-CoA [mitochondria]
   Genes: HADHA and EHHADH and ECHS1

9. (No1) (HMR_3113No1)
   3-hydroxyeicosanoyl-CoA [mitochondria] + NAD+ [mitochondria] + 1.5288e-07 prot_P40939 [extracellular] + 1.5288e-07 prot_Q16836 [extracellular] + 1.5288e-07 prot_Q99714 [extracellular] → 3-oxoeicosanoyl-CoA [mitochondria] + H+ [mitochondria] + NADH [mitochondria]
   Genes: HSD17B10 and HADHA and HADH

10. (No1) (HMR_3114No1)
   3-oxoeicosanoyl-CoA [mitochondria] + CoA [mitochondria] + 1.8769e-05 prot_P40939 [extracellular] + 1.8769e-05 prot_P42765 [extracellular] + 1.8769e-05 prot_P55084 [extracellular] → acetyl-CoA [mitochondria] + stearoyl-CoA [mitochondria]
   Genes: HADHA and HADHB and ACAA2

11. (arm) (arm_HMR_3115)
   FAD + stearoyl-CoA → pmet_HMR_3115  (mitochondria)
   Genes: ACADVL or ACADL or ACADM or ACAD9

12. (No1) (HMR_3115No1)
   6.825e-06 prot_P49748 [extracellular] + pmet_HMR_3115 [mitochondria] → (2E)-octadecenoyl-CoA [mitochondria] + FADH2 [mitochondria]
   Genes: ACADVL

13. (No1) (HMR_3116No1)
   (2E)-octadecenoyl-CoA [mitochondria] + H2O [mitochondria] + 4.9017e-08 prot_P30084 [extracellular] + 4.9017e-08 prot_P40939 [extracellular] + 4.9017e-08 prot_Q08426 [extracellular] → 3-hydroxyoctadecanoyl-CoA [mitochondria]
   Genes: HADHA and EHHADH and ECHS1

14. (No1) (HMR_3117No1)
   3-hydroxyoctadecanoyl-CoA [mitochondria] + NAD+ [mitochondria] + 1.5288e-07 prot_P40939 [extracellular] + 1.5288e-07 prot_Q16836 [extracellular] + 1.5288e-07 prot_Q99714 [extracellular] → 3-oxooctadecanoyl-CoA [mitochondria] + H+ [mitochondria] + NADH [mitochondria]
   Genes: HSD17B10 and HADHA and HADH

15. (No1) (HMR_3118No1)
   3-oxooctadecanoyl-CoA [mitochondria] + CoA [mitochondria] + 1.8769e-05 prot_P40939 [extracellular] + 1.8769e-05 prot_P42765 [extracellular] + 1.8769e-05 prot_P55084 [extracellular] → acetyl-CoA [mitochondria] + palmitoyl-CoA [mitochondria]
   Genes: HADHA and HADHB and ACAA2

16. (arm) (arm_HMR_3121)
   FAD + palmitoyl-CoA → pmet_HMR_3121  (mitochondria)
   Genes: ACADVL or ACADL or ACADM or ACAD9

17. (No1) (HMR_3121No1)
   0.00012801 prot_P49748 [extracellular] + pmet_HMR_3121 [mitochondria] → (2E)-hexadecenoyl-CoA [mitochondria] + FADH2 [mitochondria]
   Genes: ACADVL

18. (No1) (HMR_3122No1)
   (2E)-hexadecenoyl-CoA [mitochondria] + H2O [mitochondria] + 4.9017e-08 prot_P30084 [extracellular] + 4.9017e-08 prot_P40939 [extracellular] + 4.9017e-08 prot_Q08426 [extracellular] → (S)-3-hydroxyhexadecanoyl-CoA [mitochondria]
   Genes: HADHA and EHHADH and ECHS1

19. (No1) (HMR_3123No1)
   (S)-3-hydroxyhexadecanoyl-CoA [mitochondria] + NAD+ [mitochondria] + 1.5288e-07 prot_P40939 [extracellular] + 1.5288e-07 prot_Q16836 [extracellular] + 1.5288e-07 prot_Q99714 [extracellular] → 3-oxopalmitoyl-CoA [mitochondria] + H+ [mitochondria] + NADH [mitochondria]
   Genes: HSD17B10 and HADHA and HADH

20. (No1) (HMR_3125No1)
   3-oxopalmitoyl-CoA [mitochondria] + CoA [mitochondria] + 1.8769e-05 prot_P40939 [extracellular] + 1.8769e-05 prot_P42765 [extracellular] + 1.8769e-05 prot_P55084 [extracellular] → acetyl-CoA [mitochondria] + myristoyl-CoA [mitochondria]
   Genes: HADHA and HADHB and ACAA2

21. (arm) (arm_HMR_3128)
   FAD + myristoyl-CoA → pmet_HMR_3128  (mitochondria)
   Genes: ACADVL or ACADL or ACADM or ACAD9

22. (No1) (HMR_3128No1)
   6.825e-06 prot_P49748 [extracellular] + pmet_HMR_3128 [mitochondria] → (2E)-tetradecenoyl-CoA [mitochondria] + FADH2 [mitochondria]
   Genes: ACADVL

23. (No1) (HMR_3129No1)
   (2E)-tetradecenoyl-CoA [mitochondria] + H2O [mitochondria] + 4.9017e-08 prot_P30084 [extracellular] + 4.9017e-08 prot_P40939 [extracellular] + 4.9017e-08 prot_Q08426 [extracellular] → (S)-3-hydroxytetradecanoyl-CoA [mitochondria]
   Genes: HADHA and EHHADH and ECHS1

24. (No1) (HMR_3130No1)
   (S)-3-hydroxytetradecanoyl-CoA [mitochondria] + NAD+ [mitochondria] + 1.5288e-07 prot_P40939 [extracellular] + 1.5288e-07 prot_Q16836 [extracellular] + 1.5288e-07 prot_Q99714 [extracellular] → 3-oxotetradecanoyl-CoA [mitochondria] + H+ [mitochondria] + NADH [mitochondria]
   Genes: HSD17B10 and HADHA and HADH

25. (No1) (HMR_3132No1)
   3-oxotetradecanoyl-CoA [mitochondria] + CoA [mitochondria] + 1.8769e-05 prot_P40939 [extracellular] + 1.8769e-05 prot_P42765 [extracellular] + 1.8769e-05 prot_P55084 [extracellular] → acetyl-CoA [mitochondria] + lauroyl-CoA [mitochondria]
   Genes: HADHA and HADHB and ACAA2

26. (arm) (arm_HMR_3135)
   FAD + lauroyl-CoA → pmet_HMR_3135  (mitochondria)
   Genes: ACADVL or ACADL or ACADM or ACAD9

27. (No1) (HMR_3135No1)
   6.825e-06 prot_P49748 [extracellular] + pmet_HMR_3135 [mitochondria] → (2E)-dodecenoyl-CoA [mitochondria] + FADH2 [mitochondria]
   Genes: ACADVL

28. (No1) (HMR_3136No1)
   (2E)-dodecenoyl-CoA [mitochondria] + H2O [mitochondria] + 4.9017e-08 prot_P30084 [extracellular] + 4.9017e-08 prot_P40939 [extracellular] + 4.9017e-08 prot_Q08426 [extracellular] → (S)-3-hydroxydodecanoyl-CoA [mitochondria]
   Genes: HADHA and EHHADH and ECHS1

29. (No1) (HMR_3137No1)
   (S)-3-hydroxydodecanoyl-CoA [mitochondria] + NAD+ [mitochondria] + 1.5288e-07 prot_P40939 [extracellular] + 1.5288e-07 prot_Q16836 [extracellular] + 1.5288e-07 prot_Q99714 [extracellular] → 3-oxododecanoyl-CoA [mitochondria] + H+ [mitochondria] + NADH [mitochondria]
   Genes: HSD17B10 and HADHA and HADH

30. (No1) (HMR_3139No1)
   3-oxododecanoyl-CoA [mitochondria] + CoA [mitochondria] + 1.8769e-05 prot_P40939 [extracellular] + 1.8769e-05 prot_P42765 [extracellular] + 1.8769e-05 prot_P55084 [extracellular] → acetyl-CoA [mitochondria] + decanoyl-CoA [mitochondria]
   Genes: HADHA and HADHB and ACAA2

31. (arm) (arm_HMR_3142)
   decanoyl-CoA + FAD → pmet_HMR_3142  (mitochondria)
   Genes: ACADM or ACAD9

32. (No1) (HMR_3142No1)
   2.3742e-05 prot_P11310 [extracellular] + pmet_HMR_3142 [mitochondria] → (2E)-decenoyl-CoA [mitochondria] + FADH2 [mitochondria]
   Genes: ACADM

33. (No1) (HMR_3143No1)
   (2E)-decenoyl-CoA [mitochondria] + H2O [mitochondria] + 4.9017e-08 prot_P30084 [extracellular] + 4.9017e-08 prot_P40939 [extracellular] + 4.9017e-08 prot_Q08426 [extracellular] → (S)-hydroxydecanoyl-CoA [mitochondria]
   Genes: HADHA and EHHADH and ECHS1

34. (No1) (HMR_3144No1)
   (S)-hydroxydecanoyl-CoA [mitochondria] + NAD+ [mitochondria] + 1.5288e-07 prot_P40939 [extracellular] + 1.5288e-07 prot_Q16836 [extracellular] + 1.5288e-07 prot_Q99714 [extracellular] → 3-oxodecanoyl-CoA [mitochondria] + H+ [mitochondria] + NADH [mitochondria]
   Genes: HSD17B10 and HADHA and HADH

35. (No1) (HMR_3146No1)
   3-oxodecanoyl-CoA [mitochondria] + CoA [mitochondria] + 1.8769e-05 prot_P40939 [extracellular] + 1.8769e-05 prot_P42765 [extracellular] + 1.8769e-05 prot_P55084 [extracellular] → acetyl-CoA [mitochondria] + octanoyl-CoA [mitochondria]
   Genes: HADHA and HADHB and ACAA2

36. (arm) (arm_HMR_3149)
   FAD + octanoyl-CoA → pmet_HMR_3149  (mitochondria)
   Genes: ACADM or ACAD9

37. (No1) (HMR_3149No1)
   1.4468e-05 prot_P11310 [extracellular] + pmet_HMR_3149 [mitochondria] → (2E)-octenoyl-CoA [mitochondria] + FADH2 [mitochondria]
   Genes: ACADM

38. (No1) (HMR_3150No1)
   (2E)-octenoyl-CoA [mitochondria] + H2O [mitochondria] + 4.9017e-08 prot_P30084 [extracellular] + 4.9017e-08 prot_P40939 [extracellular] + 4.9017e-08 prot_Q08426 [extracellular] → (S)-hydroxyoctanoyl-CoA [mitochondria]
   Genes: HADHA and EHHADH and ECHS1

39. (No1) (HMR_3151No1)
   (S)-hydroxyoctanoyl-CoA [mitochondria] + NAD+ [mitochondria] + 1.5288e-07 prot_P40939 [extracellular] + 1.5288e-07 prot_Q16836 [extracellular] + 1.5288e-07 prot_Q99714 [extracellular] → 3-oxooctanoyl-CoA [mitochondria] + H+ [mitochondria] + NADH [mitochondria]
   Genes: HSD17B10 and HADHA and HADH

40. (No1) (HMR_3153No1)
   3-oxooctanoyl-CoA [mitochondria] + CoA [mitochondria] + 1.8769e-05 prot_P40939 [extracellular] + 1.8769e-05 prot_P42765 [extracellular] + 1.8769e-05 prot_P55084 [extracellular] → acetyl-CoA [mitochondria] + hexanoyl-CoA [mitochondria]
   Genes: HADHA and HADHB and ACAA2

41. (No1) (HMR_3156No1)
   FAD [mitochondria] + hexanoyl-CoA [mitochondria] + 1.6534e-05 prot_P45954 [extracellular] → (2E)-hexenoyl-CoA [mitochondria] + FADH2 [mitochondria]
   Genes: ACADSB

42. (No1) (HMR_3157No1)
   (2E)-hexenoyl-CoA [mitochondria] + H2O [mitochondria] + 4.9017e-08 prot_P30084 [extracellular] + 4.9017e-08 prot_P40939 [extracellular] + 4.9017e-08 prot_Q08426 [extracellular] → (S)-hydroxyhexanoyl-CoA [mitochondria]
   Genes: HADHA and EHHADH and ECHS1

43. (No1) (HMR_3158No1)
   (S)-hydroxyhexanoyl-CoA [mitochondria] + NAD+ [mitochondria] + 1.5288e-07 prot_P40939 [extracellular] + 1.5288e-07 prot_Q16836 [extracellular] + 1.5288e-07 prot_Q99714 [extracellular] → 3-oxohexanoyl-CoA [mitochondria] + H+ [mitochondria] + NADH [mitochondria]
   Genes: HSD17B10 and HADHA and HADH

44. (No1) (HMR_3160No1)
   3-oxohexanoyl-CoA [mitochondria] + CoA [mitochondria] + 1.8769e-05 prot_P40939 [extracellular] + 1.8769e-05 prot_P42765 [extracellular] + 1.8769e-05 prot_P55084 [extracellular] → acetyl-CoA [mitochondria] + butyryl-CoA [mitochondria]
   Genes: HADHA and HADHB and ACAA2

45. (No2) (HMR_3149No2)
   2.8637e-08 prot_Q9H845 [extracellular] + pmet_HMR_3149 [mitochondria] → (2E)-octenoyl-CoA [mitochondria] + FADH2 [mitochondria]
   Genes: ACAD9

46. (No2) (HMR_3142No2)
   2.8637e-08 prot_Q9H845 [extracellular] + pmet_HMR_3142 [mitochondria] → (2E)-decenoyl-CoA [mitochondria] + FADH2 [mitochondria]
   Genes: ACAD9

47. (No2) (HMR_3135No2)
   0.00012346 prot_P28330 [extracellular] + pmet_HMR_3135 [mitochondria] → (2E)-dodecenoyl-CoA [mitochondria] + FADH2 [mitochondria]
   Genes: ACADL

48. (No3) (HMR_3135No3)
   1.4468e-05 prot_P11310 [extracellular] + pmet_HMR_3135 [mitochondria] → (2E)-dodecenoyl-CoA [mitochondria] + FADH2 [mitochondria]
   Genes: ACADM

49. (No4) (HMR_3135No4)
   2.8637e-08 prot_Q9H845 [extracellular] + pmet_HMR_3135 [mitochondria] → (2E)-dodecenoyl-CoA [mitochondria] + FADH2 [mitochondria]
   Genes: ACAD9

50. (No2) (HMR_3128No2)
   0.00012346 prot_P28330 [extracellular] + pmet_HMR_3128 [mitochondria] → (2E)-tetradecenoyl-CoA [mitochondria] + FADH2 [mitochondria]
   Genes: ACADL

51. (No3) (HMR_3128No3)
   1.4468e-05 prot_P11310 [extracellular] + pmet_HMR_3128 [mitochondria] → (2E)-tetradecenoyl-CoA [mitochondria] + FADH2 [mitochondria]
   Genes: ACADM

52. (No4) (HMR_3128No4)
   2.8637e-08 prot_Q9H845 [extracellular] + pmet_HMR_3128 [mitochondria] → (2E)-tetradecenoyl-CoA [mitochondria] + FADH2 [mitochondria]
   Genes: ACAD9

53. (No2) (HMR_3121No2)
   0.00012801 prot_P28330 [extracellular] + pmet_HMR_3121 [mitochondria] → (2E)-hexadecenoyl-CoA [mitochondria] + FADH2 [mitochondria]
   Genes: ACADL

54. (No3) (HMR_3121No3)
   1.4468e-05 prot_P11310 [extracellular] + pmet_HMR_3121 [mitochondria] → (2E)-hexadecenoyl-CoA [mitochondria] + FADH2 [mitochondria]
   Genes: ACADM

55. (No4) (HMR_3121No4)
   2.8637e-08 prot_Q9H845 [extracellular] + pmet_HMR_3121 [mitochondria] → (2E)-hexadecenoyl-CoA [mitochondria] + FADH2 [mitochondria]
   Genes: ACAD9

56. (No2) (HMR_3115No2)
   0.00012346 prot_P28330 [extracellular] + pmet_HMR_3115 [mitochondria] → (2E)-octadecenoyl-CoA [mitochondria] + FADH2 [mitochondria]
   Genes: ACADL

57. (No3) (HMR_3115No3)
   1.4468e-05 prot_P11310 [extracellular] + pmet_HMR_3115 [mitochondria] → (2E)-octadecenoyl-CoA [mitochondria] + FADH2 [mitochondria]
   Genes: ACADM

58. (No4) (HMR_3115No4)
   2.8637e-08 prot_Q9H845 [extracellular] + pmet_HMR_3115 [mitochondria] → (2E)-octadecenoyl-CoA [mitochondria] + FADH2 [mitochondria]
   Genes: ACAD9

59. (No2) (HMR_3111No2)
   0.00012346 prot_P28330 [extracellular] + pmet_HMR_3111 [mitochondria] → (2E)-eicosenoyl-CoA [mitochondria] + FADH2 [mitochondria]
   Genes: ACADL

60. (No3) (HMR_3111No3)
   1.4468e-05 prot_P11310 [extracellular] + pmet_HMR_3111 [mitochondria] → (2E)-eicosenoyl-CoA [mitochondria] + FADH2 [mitochondria]
   Genes: ACADM

61. (No4) (HMR_3111No4)
   2.8637e-08 prot_Q9H845 [extracellular] + pmet_HMR_3111 [mitochondria] → (2E)-eicosenoyl-CoA [mitochondria] + FADH2 [mitochondria]
   Genes: ACAD9

62. (No2) (HMR_3107No2)
   0.00012346 prot_P28330 [extracellular] + pmet_HMR_3107 [mitochondria] → (2E)-docosenoyl-CoA [mitochondria] + FADH2 [mitochondria]
   Genes: ACADL

63. (No3) (HMR_3107No3)
   1.4468e-05 prot_P11310 [extracellular] + pmet_HMR_3107 [mitochondria] → (2E)-docosenoyl-CoA [mitochondria] + FADH2 [mitochondria]
   Genes: ACADM

64. (No4) (HMR_3107No4)
   2.8637e-08 prot_Q9H845 [extracellular] + pmet_HMR_3107 [mitochondria] → (2E)-docosenoyl-CoA [mitochondria] + FADH2 [mitochondria]
   Genes: ACAD9

65. (arm) (arm_HMR_3398)
   (9E)-tetradecenoyl-CoA + 6 CoA + 5 FAD + 6 H2O + 6 NAD+ → pmet_HMR_3398  (mitochondria)
   Genes: ACAA1 or HSD17B10 or ACADVL or HADHA or ACADL or ACADM or ECHS1 or HADHB or HADH or ACAA2 or ACAD9

66. (No1) (HMR_3398No1)
   1.8769e-05 prot_P09110 [extracellular] + pmet_HMR_3398 [mitochondria] → 7 acetyl-CoA [mitochondria] + 5 FADH2 [mitochondria] + 6 H+ [mitochondria] + 6 NADH [mitochondria]
   Genes: ACAA1

67. (No2) (HMR_3398No2)
   9.1726e-07 prot_Q99714 [extracellular] + pmet_HMR_3398 [mitochondria] → 7 acetyl-CoA [mitochondria] + 5 FADH2 [mitochondria] + 6 H+ [mitochondria] + 6 NADH [mitochondria]
   Genes: HSD17B10

68. (No3) (HMR_3398No3)
   6.825e-06 prot_P49748 [extracellular] + pmet_HMR_3398 [mitochondria] → 7 acetyl-CoA [mitochondria] + 5 FADH2 [mitochondria] + 6 H+ [mitochondria] + 6 NADH [mitochondria]
   Genes: ACADVL

69. (No4) (HMR_3398No4)
   2.3837e-06 prot_P40939 [extracellular] + pmet_HMR_3398 [mitochondria] → 7 acetyl-CoA [mitochondria] + 5 FADH2 [mitochondria] + 6 H+ [mitochondria] + 6 NADH [mitochondria]
   Genes: HADHA

70. (No5) (HMR_3398No5)
   0.00012346 prot_P28330 [extracellular] + pmet_HMR_3398 [mitochondria] → 7 acetyl-CoA [mitochondria] + 5 FADH2 [mitochondria] + 6 H+ [mitochondria] + 6 NADH [mitochondria]
   Genes: ACADL

71. (No6) (HMR_3398No6)
   1.4468e-05 prot_P11310 [extracellular] + pmet_HMR_3398 [mitochondria] → 7 acetyl-CoA [mitochondria] + 5 FADH2 [mitochondria] + 6 H+ [mitochondria] + 6 NADH [mitochondria]
   Genes: ACADM

72. (No7) (HMR_3398No7)
   4.9017e-08 prot_P30084 [extracellular] + pmet_HMR_3398 [mitochondria] → 7 acetyl-CoA [mitochondria] + 5 FADH2 [mitochondria] + 6 H+ [mitochondria] + 6 NADH [mitochondria]
   Genes: ECHS1

73. (No8) (HMR_3398No8)
   1.8769e-05 prot_P55084 [extracellular] + pmet_HMR_3398 [mitochondria] → 7 acetyl-CoA [mitochondria] + 5 FADH2 [mitochondria] + 6 H+ [mitochondria] + 6 NADH [mitochondria]
   Genes: HADHB

74. (No9) (HMR_3398No9)
   9.1726e-07 prot_Q16836 [extracellular] + pmet_HMR_3398 [mitochondria] → 7 acetyl-CoA [mitochondria] + 5 FADH2 [mitochondria] + 6 H+ [mitochondria] + 6 NADH [mitochondria]
   Genes: HADH

75. (No10) (HMR_3398No10)
   1.8769e-05 prot_P42765 [extracellular] + pmet_HMR_3398 [mitochondria] → 7 acetyl-CoA [mitochondria] + 5 FADH2 [mitochondria] + 6 H+ [mitochondria] + 6 NADH [mitochondria]
   Genes: ACAA2

76. (No11) (HMR_3398No11)
   2.8637e-08 prot_Q9H845 [extracellular] + pmet_HMR_3398 [mitochondria] → 7 acetyl-CoA [mitochondria] + 5 FADH2 [mitochondria] + 6 H+ [mitochondria] + 6 NADH [mitochondria]
   Genes: ACAD9

77. (arm) (arm_HMR_3406)
   (13Z)-octadecenoyl-CoA + 8 CoA + 7 FAD + 8 H2O + 8 NAD+ → pmet_HMR_3406  (mitochondria)
   Genes: ACAA1 or HSD17B10 or ACADVL or HADHA or ACADL or ACADM or ECHS1 or HADHB or HADH or ACAA2 or ACAD9

78. (No1) (HMR_3406No1)
   1.8769e-05 prot_P09110 [extracellular] + pmet_HMR_3406 [mitochondria] → 9 acetyl-CoA [mitochondria] + 7 FADH2 [mitochondria] + 8 H+ [mitochondria] + 8 NADH [mitochondria]
   Genes: ACAA1

79. (No2) (HMR_3406No2)
   1.223e-06 prot_Q99714 [extracellular] + pmet_HMR_3406 [mitochondria] → 9 acetyl-CoA [mitochondria] + 7 FADH2 [mitochondria] + 8 H+ [mitochondria] + 8 NADH [mitochondria]
   Genes: HSD17B10

80. (No3) (HMR_3406No3)
   6.825e-06 prot_P49748 [extracellular] + pmet_HMR_3406 [mitochondria] → 9 acetyl-CoA [mitochondria] + 7 FADH2 [mitochondria] + 8 H+ [mitochondria] + 8 NADH [mitochondria]
   Genes: ACADVL

81. (No4) (HMR_3406No4)
   2.3837e-06 prot_P40939 [extracellular] + pmet_HMR_3406 [mitochondria] → 9 acetyl-CoA [mitochondria] + 7 FADH2 [mitochondria] + 8 H+ [mitochondria] + 8 NADH [mitochondria]
   Genes: HADHA

82. (No5) (HMR_3406No5)
   0.00012346 prot_P28330 [extracellular] + pmet_HMR_3406 [mitochondria] → 9 acetyl-CoA [mitochondria] + 7 FADH2 [mitochondria] + 8 H+ [mitochondria] + 8 NADH [mitochondria]
   Genes: ACADL

83. (No6) (HMR_3406No6)
   1.4468e-05 prot_P11310 [extracellular] + pmet_HMR_3406 [mitochondria] → 9 acetyl-CoA [mitochondria] + 7 FADH2 [mitochondria] + 8 H+ [mitochondria] + 8 NADH [mitochondria]
   Genes: ACADM

84. (No7) (HMR_3406No7)
   4.9017e-08 prot_P30084 [extracellular] + pmet_HMR_3406 [mitochondria] → 9 acetyl-CoA [mitochondria] + 7 FADH2 [mitochondria] + 8 H+ [mitochondria] + 8 NADH [mitochondria]
   Genes: ECHS1

85. (No8) (HMR_3406No8)
   1.8769e-05 prot_P55084 [extracellular] + pmet_HMR_3406 [mitochondria] → 9 acetyl-CoA [mitochondria] + 7 FADH2 [mitochondria] + 8 H+ [mitochondria] + 8 NADH [mitochondria]
   Genes: HADHB

86. (No9) (HMR_3406No9)
   1.223e-06 prot_Q16836 [extracellular] + pmet_HMR_3406 [mitochondria] → 9 acetyl-CoA [mitochondria] + 7 FADH2 [mitochondria] + 8 H+ [mitochondria] + 8 NADH [mitochondria]
   Genes: HADH

87. (No10) (HMR_3406No10)
   1.8769e-05 prot_P42765 [extracellular] + pmet_HMR_3406 [mitochondria] → 9 acetyl-CoA [mitochondria] + 7 FADH2 [mitochondria] + 8 H+ [mitochondria] + 8 NADH [mitochondria]
   Genes: ACAA2

88. (No11) (HMR_3406No11)
   2.8637e-08 prot_Q9H845 [extracellular] + pmet_HMR_3406 [mitochondria] → 9 acetyl-CoA [mitochondria] + 7 FADH2 [mitochondria] + 8 H+ [mitochondria] + 8 NADH [mitochondria]
   Genes: ACAD9

89. (arm) (arm_HMR_3407)
   (9E)-octadecenoyl-CoA + 8 CoA + 7 FAD + 8 H2O + 8 NAD+ → pmet_HMR_3407  (mitochondria)
   Genes: ACAA1 or HSD17B10 or ACADVL or HADHA or ACADL or ACADM or ECHS1 or HADHB or HADH or ACAA2 or ACAD9

90. (No1) (HMR_3407No1)
   1.8769e-05 prot_P09110 [extracellular] + pmet_HMR_3407 [mitochondria] → 9 acetyl-CoA [mitochondria] + 7 FADH2 [mitochondria] + 8 H+ [mitochondria] + 8 NADH [mitochondria]
   Genes: ACAA1

91. (No2) (HMR_3407No2)
   1.223e-06 prot_Q99714 [extracellular] + pmet_HMR_3407 [mitochondria] → 9 acetyl-CoA [mitochondria] + 7 FADH2 [mitochondria] + 8 H+ [mitochondria] + 8 NADH [mitochondria]
   Genes: HSD17B10

92. (No3) (HMR_3407No3)
   6.825e-06 prot_P49748 [extracellular] + pmet_HMR_3407 [mitochondria] → 9 acetyl-CoA [mitochondria] + 7 FADH2 [mitochondria] + 8 H+ [mitochondria] + 8 NADH [mitochondria]
   Genes: ACADVL

93. (No4) (HMR_3407No4)
   2.3837e-06 prot_P40939 [extracellular] + pmet_HMR_3407 [mitochondria] → 9 acetyl-CoA [mitochondria] + 7 FADH2 [mitochondria] + 8 H+ [mitochondria] + 8 NADH [mitochondria]
   Genes: HADHA

94. (No5) (HMR_3407No5)
   0.00012346 prot_P28330 [extracellular] + pmet_HMR_3407 [mitochondria] → 9 acetyl-CoA [mitochondria] + 7 FADH2 [mitochondria] + 8 H+ [mitochondria] + 8 NADH [mitochondria]
   Genes: ACADL

95. (No6) (HMR_3407No6)
   1.4468e-05 prot_P11310 [extracellular] + pmet_HMR_3407 [mitochondria] → 9 acetyl-CoA [mitochondria] + 7 FADH2 [mitochondria] + 8 H+ [mitochondria] + 8 NADH [mitochondria]
   Genes: ACADM

96. (No7) (HMR_3407No7)
   4.9017e-08 prot_P30084 [extracellular] + pmet_HMR_3407 [mitochondria] → 9 acetyl-CoA [mitochondria] + 7 FADH2 [mitochondria] + 8 H+ [mitochondria] + 8 NADH [mitochondria]
   Genes: ECHS1

97. (No8) (HMR_3407No8)
   1.8769e-05 prot_P55084 [extracellular] + pmet_HMR_3407 [mitochondria] → 9 acetyl-CoA [mitochondria] + 7 FADH2 [mitochondria] + 8 H+ [mitochondria] + 8 NADH [mitochondria]
   Genes: HADHB

98. (No9) (HMR_3407No9)
   1.223e-06 prot_Q16836 [extracellular] + pmet_HMR_3407 [mitochondria] → 9 acetyl-CoA [mitochondria] + 7 FADH2 [mitochondria] + 8 H+ [mitochondria] + 8 NADH [mitochondria]
   Genes: HADH

99. (No10) (HMR_3407No10)
   1.8769e-05 prot_P42765 [extracellular] + pmet_HMR_3407 [mitochondria] → 9 acetyl-CoA [mitochondria] + 7 FADH2 [mitochondria] + 8 H+ [mitochondria] + 8 NADH [mitochondria]
   Genes: ACAA2

100. (No11) (HMR_3407No11)
   2.8637e-08 prot_Q9H845 [extracellular] + pmet_HMR_3407 [mitochondria] → 9 acetyl-CoA [mitochondria] + 7 FADH2 [mitochondria] + 8 H+ [mitochondria] + 8 NADH [mitochondria]
   Genes: ACAD9

101. (arm) (arm_HMR_3408)
   (7Z)-octadecenoyl-CoA + 8 CoA + 7 FAD + 8 H2O + 8 NAD+ → pmet_HMR_3408  (mitochondria)
   Genes: ACAA1 or HSD17B10 or ACADVL or HADHA or ACADL or ACADM or ECHS1 or HADHB or HADH or ACAA2 or ACAD9

102. (No1) (HMR_3408No1)
   1.8769e-05 prot_P09110 [extracellular] + pmet_HMR_3408 [mitochondria] → 9 acetyl-CoA [mitochondria] + 7 FADH2 [mitochondria] + 8 H+ [mitochondria] + 8 NADH [mitochondria]
   Genes: ACAA1

103. (No2) (HMR_3408No2)
   1.223e-06 prot_Q99714 [extracellular] + pmet_HMR_3408 [mitochondria] → 9 acetyl-CoA [mitochondria] + 7 FADH2 [mitochondria] + 8 H+ [mitochondria] + 8 NADH [mitochondria]
   Genes: HSD17B10

104. (No3) (HMR_3408No3)
   6.825e-06 prot_P49748 [extracellular] + pmet_HMR_3408 [mitochondria] → 9 acetyl-CoA [mitochondria] + 7 FADH2 [mitochondria] + 8 H+ [mitochondria] + 8 NADH [mitochondria]
   Genes: ACADVL

105. (No4) (HMR_3408No4)
   2.3837e-06 prot_P40939 [extracellular] + pmet_HMR_3408 [mitochondria] → 9 acetyl-CoA [mitochondria] + 7 FADH2 [mitochondria] + 8 H+ [mitochondria] + 8 NADH [mitochondria]
   Genes: HADHA

106. (No5) (HMR_3408No5)
   0.00012346 prot_P28330 [extracellular] + pmet_HMR_3408 [mitochondria] → 9 acetyl-CoA [mitochondria] + 7 FADH2 [mitochondria] + 8 H+ [mitochondria] + 8 NADH [mitochondria]
   Genes: ACADL

107. (No6) (HMR_3408No6)
   1.4468e-05 prot_P11310 [extracellular] + pmet_HMR_3408 [mitochondria] → 9 acetyl-CoA [mitochondria] + 7 FADH2 [mitochondria] + 8 H+ [mitochondria] + 8 NADH [mitochondria]
   Genes: ACADM

108. (No7) (HMR_3408No7)
   4.9017e-08 prot_P30084 [extracellular] + pmet_HMR_3408 [mitochondria] → 9 acetyl-CoA [mitochondria] + 7 FADH2 [mitochondria] + 8 H+ [mitochondria] + 8 NADH [mitochondria]
   Genes: ECHS1

109. (No8) (HMR_3408No8)
   1.8769e-05 prot_P55084 [extracellular] + pmet_HMR_3408 [mitochondria] → 9 acetyl-CoA [mitochondria] + 7 FADH2 [mitochondria] + 8 H+ [mitochondria] + 8 NADH [mitochondria]
   Genes: HADHB

110. (No9) (HMR_3408No9)
   1.223e-06 prot_Q16836 [extracellular] + pmet_HMR_3408 [mitochondria] → 9 acetyl-CoA [mitochondria] + 7 FADH2 [mitochondria] + 8 H+ [mitochondria] + 8 NADH [mitochondria]
   Genes: HADH

111. (No10) (HMR_3408No10)
   1.8769e-05 prot_P42765 [extracellular] + pmet_HMR_3408 [mitochondria] → 9 acetyl-CoA [mitochondria] + 7 FADH2 [mitochondria] + 8 H+ [mitochondria] + 8 NADH [mitochondria]
   Genes: ACAA2

112. (No11) (HMR_3408No11)
   2.8637e-08 prot_Q9H845 [extracellular] + pmet_HMR_3408 [mitochondria] → 9 acetyl-CoA [mitochondria] + 7 FADH2 [mitochondria] + 8 H+ [mitochondria] + 8 NADH [mitochondria]
   Genes: ACAD9

113. (arm) (arm_HMR_3409)
   (6Z,9Z)-octadecadienoyl-CoA + 8 CoA + 6 FAD + 8 H2O + 8 NAD+ → pmet_HMR_3409  (mitochondria)
   Genes: ACAA1 or HSD17B10 or ACADVL or HADHA or ACADL or ACADM or ECHS1 or HADHB or HADH or ACAA2 or ACAD9

114. (No1) (HMR_3409No1)
   1.8769e-05 prot_P09110 [extracellular] + pmet_HMR_3409 [mitochondria] → 9 acetyl-CoA [mitochondria] + 6 FADH2 [mitochondria] + 8 H+ [mitochondria] + 8 NADH [mitochondria]
   Genes: ACAA1

115. (No2) (HMR_3409No2)
   1.223e-06 prot_Q99714 [extracellular] + pmet_HMR_3409 [mitochondria] → 9 acetyl-CoA [mitochondria] + 6 FADH2 [mitochondria] + 8 H+ [mitochondria] + 8 NADH [mitochondria]
   Genes: HSD17B10

116. (No3) (HMR_3409No3)
   6.825e-06 prot_P49748 [extracellular] + pmet_HMR_3409 [mitochondria] → 9 acetyl-CoA [mitochondria] + 6 FADH2 [mitochondria] + 8 H+ [mitochondria] + 8 NADH [mitochondria]
   Genes: ACADVL

117. (No4) (HMR_3409No4)
   2.3837e-06 prot_P40939 [extracellular] + pmet_HMR_3409 [mitochondria] → 9 acetyl-CoA [mitochondria] + 6 FADH2 [mitochondria] + 8 H+ [mitochondria] + 8 NADH [mitochondria]
   Genes: HADHA

118. (No5) (HMR_3409No5)
   0.00012346 prot_P28330 [extracellular] + pmet_HMR_3409 [mitochondria] → 9 acetyl-CoA [mitochondria] + 6 FADH2 [mitochondria] + 8 H+ [mitochondria] + 8 NADH [mitochondria]
   Genes: ACADL

119. (No6) (HMR_3409No6)
   1.4468e-05 prot_P11310 [extracellular] + pmet_HMR_3409 [mitochondria] → 9 acetyl-CoA [mitochondria] + 6 FADH2 [mitochondria] + 8 H+ [mitochondria] + 8 NADH [mitochondria]
   Genes: ACADM

120. (No7) (HMR_3409No7)
   4.9017e-08 prot_P30084 [extracellular] + pmet_HMR_3409 [mitochondria] → 9 acetyl-CoA [mitochondria] + 6 FADH2 [mitochondria] + 8 H+ [mitochondria] + 8 NADH [mitochondria]
   Genes: ECHS1

121. (No8) (HMR_3409No8)
   1.8769e-05 prot_P55084 [extracellular] + pmet_HMR_3409 [mitochondria] → 9 acetyl-CoA [mitochondria] + 6 FADH2 [mitochondria] + 8 H+ [mitochondria] + 8 NADH [mitochondria]
   Genes: HADHB

122. (No9) (HMR_3409No9)
   1.223e-06 prot_Q16836 [extracellular] + pmet_HMR_3409 [mitochondria] → 9 acetyl-CoA [mitochondria] + 6 FADH2 [mitochondria] + 8 H+ [mitochondria] + 8 NADH [mitochondria]
   Genes: HADH

123. (No10) (HMR_3409No10)
   1.8769e-05 prot_P42765 [extracellular] + pmet_HMR_3409 [mitochondria] → 9 acetyl-CoA [mitochondria] + 6 FADH2 [mitochondria] + 8 H+ [mitochondria] + 8 NADH [mitochondria]
   Genes: ACAA2

124. (No11) (HMR_3409No11)
   2.8637e-08 prot_Q9H845 [extracellular] + pmet_HMR_3409 [mitochondria] → 9 acetyl-CoA [mitochondria] + 6 FADH2 [mitochondria] + 8 H+ [mitochondria] + 8 NADH [mitochondria]
   Genes: ACAD9

125. (arm) (arm_HMR_3411)
   9-eicosenoyl-CoA + 9 CoA + 8 FAD + 9 H2O + 9 NAD+ → pmet_HMR_3411  (mitochondria)
   Genes: ACAA1 or HSD17B10 or ACADVL or HADHA or ACADL or ACADM or ECHS1 or HADHB or HADH or ACAA2 or ACAD9

126. (No1) (HMR_3411No1)
   1.8769e-05 prot_P09110 [extracellular] + pmet_HMR_3411 [mitochondria] → 10 acetyl-CoA [mitochondria] + 8 FADH2 [mitochondria] + 9 H+ [mitochondria] + 9 NADH [mitochondria]
   Genes: ACAA1

127. (No2) (HMR_3411No2)
   1.3759e-06 prot_Q99714 [extracellular] + pmet_HMR_3411 [mitochondria] → 10 acetyl-CoA [mitochondria] + 8 FADH2 [mitochondria] + 9 H+ [mitochondria] + 9 NADH [mitochondria]
   Genes: HSD17B10

128. (No3) (HMR_3411No3)
   6.825e-06 prot_P49748 [extracellular] + pmet_HMR_3411 [mitochondria] → 10 acetyl-CoA [mitochondria] + 8 FADH2 [mitochondria] + 9 H+ [mitochondria] + 9 NADH [mitochondria]
   Genes: ACADVL

129. (No4) (HMR_3411No4)
   2.3837e-06 prot_P40939 [extracellular] + pmet_HMR_3411 [mitochondria] → 10 acetyl-CoA [mitochondria] + 8 FADH2 [mitochondria] + 9 H+ [mitochondria] + 9 NADH [mitochondria]
   Genes: HADHA

130. (No5) (HMR_3411No5)
   0.00012346 prot_P28330 [extracellular] + pmet_HMR_3411 [mitochondria] → 10 acetyl-CoA [mitochondria] + 8 FADH2 [mitochondria] + 9 H+ [mitochondria] + 9 NADH [mitochondria]
   Genes: ACADL

131. (No6) (HMR_3411No6)
   1.4468e-05 prot_P11310 [extracellular] + pmet_HMR_3411 [mitochondria] → 10 acetyl-CoA [mitochondria] + 8 FADH2 [mitochondria] + 9 H+ [mitochondria] + 9 NADH [mitochondria]
   Genes: ACADM

132. (No7) (HMR_3411No7)
   4.9017e-08 prot_P30084 [extracellular] + pmet_HMR_3411 [mitochondria] → 10 acetyl-CoA [mitochondria] + 8 FADH2 [mitochondria] + 9 H+ [mitochondria] + 9 NADH [mitochondria]
   Genes: ECHS1

133. (No8) (HMR_3411No8)
   1.8769e-05 prot_P55084 [extracellular] + pmet_HMR_3411 [mitochondria] → 10 acetyl-CoA [mitochondria] + 8 FADH2 [mitochondria] + 9 H+ [mitochondria] + 9 NADH [mitochondria]
   Genes: HADHB

134. (No9) (HMR_3411No9)
   1.3759e-06 prot_Q16836 [extracellular] + pmet_HMR_3411 [mitochondria] → 10 acetyl-CoA [mitochondria] + 8 FADH2 [mitochondria] + 9 H+ [mitochondria] + 9 NADH [mitochondria]
   Genes: HADH

135. (No10) (HMR_3411No10)
   1.8769e-05 prot_P42765 [extracellular] + pmet_HMR_3411 [mitochondria] → 10 acetyl-CoA [mitochondria] + 8 FADH2 [mitochondria] + 9 H+ [mitochondria] + 9 NADH [mitochondria]
   Genes: ACAA2

136. (No11) (HMR_3411No11)
   2.8637e-08 prot_Q9H845 [extracellular] + pmet_HMR_3411 [mitochondria] → 10 acetyl-CoA [mitochondria] + 8 FADH2 [mitochondria] + 9 H+ [mitochondria] + 9 NADH [mitochondria]
   Genes: ACAD9

137. (arm) (arm_HMR_3413)
   (8Z,11Z)-eicosadienoyl-CoA + 9 CoA + 7 FAD + 9 H2O + 9 NAD+ → pmet_HMR_3413  (mitochondria)
   Genes: ACAA1 or HSD17B10 or ACADVL or HADHA or ACADL or ACADM or ECHS1 or HADHB or HADH or ACAA2 or ACAD9

138. (No1) (HMR_3413No1)
   1.8769e-05 prot_P09110 [extracellular] + pmet_HMR_3413 [mitochondria] → 10 acetyl-CoA [mitochondria] + 7 FADH2 [mitochondria] + 9 H+ [mitochondria] + 9 NADH [mitochondria]
   Genes: ACAA1

139. (No2) (HMR_3413No2)
   1.3759e-06 prot_Q99714 [extracellular] + pmet_HMR_3413 [mitochondria] → 10 acetyl-CoA [mitochondria] + 7 FADH2 [mitochondria] + 9 H+ [mitochondria] + 9 NADH [mitochondria]
   Genes: HSD17B10

140. (No3) (HMR_3413No3)
   6.825e-06 prot_P49748 [extracellular] + pmet_HMR_3413 [mitochondria] → 10 acetyl-CoA [mitochondria] + 7 FADH2 [mitochondria] + 9 H+ [mitochondria] + 9 NADH [mitochondria]
   Genes: ACADVL

141. (No4) (HMR_3413No4)
   2.3837e-06 prot_P40939 [extracellular] + pmet_HMR_3413 [mitochondria] → 10 acetyl-CoA [mitochondria] + 7 FADH2 [mitochondria] + 9 H+ [mitochondria] + 9 NADH [mitochondria]
   Genes: HADHA

142. (No5) (HMR_3413No5)
   0.00012346 prot_P28330 [extracellular] + pmet_HMR_3413 [mitochondria] → 10 acetyl-CoA [mitochondria] + 7 FADH2 [mitochondria] + 9 H+ [mitochondria] + 9 NADH [mitochondria]
   Genes: ACADL

143. (No6) (HMR_3413No6)
   1.4468e-05 prot_P11310 [extracellular] + pmet_HMR_3413 [mitochondria] → 10 acetyl-CoA [mitochondria] + 7 FADH2 [mitochondria] + 9 H+ [mitochondria] + 9 NADH [mitochondria]
   Genes: ACADM

144. (No7) (HMR_3413No7)
   4.9017e-08 prot_P30084 [extracellular] + pmet_HMR_3413 [mitochondria] → 10 acetyl-CoA [mitochondria] + 7 FADH2 [mitochondria] + 9 H+ [mitochondria] + 9 NADH [mitochondria]
   Genes: ECHS1

145. (No8) (HMR_3413No8)
   1.8769e-05 prot_P55084 [extracellular] + pmet_HMR_3413 [mitochondria] → 10 acetyl-CoA [mitochondria] + 7 FADH2 [mitochondria] + 9 H+ [mitochondria] + 9 NADH [mitochondria]
   Genes: HADHB

146. (No9) (HMR_3413No9)
   1.3759e-06 prot_Q16836 [extracellular] + pmet_HMR_3413 [mitochondria] → 10 acetyl-CoA [mitochondria] + 7 FADH2 [mitochondria] + 9 H+ [mitochondria] + 9 NADH [mitochondria]
   Genes: HADH

147. (No10) (HMR_3413No10)
   1.8769e-05 prot_P42765 [extracellular] + pmet_HMR_3413 [mitochondria] → 10 acetyl-CoA [mitochondria] + 7 FADH2 [mitochondria] + 9 H+ [mitochondria] + 9 NADH [mitochondria]
   Genes: ACAA2

148. (No11) (HMR_3413No11)
   2.8637e-08 prot_Q9H845 [extracellular] + pmet_HMR_3413 [mitochondria] → 10 acetyl-CoA [mitochondria] + 7 FADH2 [mitochondria] + 9 H+ [mitochondria] + 9 NADH [mitochondria]
   Genes: ACAD9

149. (arm) (arm_HMR_3414)
   (5Z,8Z,11Z)-eicosatrienoyl-CoA + 9 CoA + 6 FAD + 9 H2O + 9 NAD+ → pmet_HMR_3414  (mitochondria)
   Genes: ACAA1 or HSD17B10 or ACADVL or HADHA or ACADL or ACADM or ECHS1 or HADHB or HADH or ACAA2 or ACAD9

150. (No1) (HMR_3414No1)
   1.8769e-05 prot_P09110 [extracellular] + pmet_HMR_3414 [mitochondria] → 10 acetyl-CoA [mitochondria] + 6 FADH2 [mitochondria] + 9 H+ [mitochondria] + 9 NADH [mitochondria]
   Genes: ACAA1

151. (No2) (HMR_3414No2)
   1.3759e-06 prot_Q99714 [extracellular] + pmet_HMR_3414 [mitochondria] → 10 acetyl-CoA [mitochondria] + 6 FADH2 [mitochondria] + 9 H+ [mitochondria] + 9 NADH [mitochondria]
   Genes: HSD17B10

152. (No3) (HMR_3414No3)
   6.825e-06 prot_P49748 [extracellular] + pmet_HMR_3414 [mitochondria] → 10 acetyl-CoA [mitochondria] + 6 FADH2 [mitochondria] + 9 H+ [mitochondria] + 9 NADH [mitochondria]
   Genes: ACADVL

153. (No4) (HMR_3414No4)
   2.3837e-06 prot_P40939 [extracellular] + pmet_HMR_3414 [mitochondria] → 10 acetyl-CoA [mitochondria] + 6 FADH2 [mitochondria] + 9 H+ [mitochondria] + 9 NADH [mitochondria]
   Genes: HADHA

154. (No5) (HMR_3414No5)
   0.00012346 prot_P28330 [extracellular] + pmet_HMR_3414 [mitochondria] → 10 acetyl-CoA [mitochondria] + 6 FADH2 [mitochondria] + 9 H+ [mitochondria] + 9 NADH [mitochondria]
   Genes: ACADL

155. (No6) (HMR_3414No6)
   1.4468e-05 prot_P11310 [extracellular] + pmet_HMR_3414 [mitochondria] → 10 acetyl-CoA [mitochondria] + 6 FADH2 [mitochondria] + 9 H+ [mitochondria] + 9 NADH [mitochondria]
   Genes: ACADM

156. (No7) (HMR_3414No7)
   4.9017e-08 prot_P30084 [extracellular] + pmet_HMR_3414 [mitochondria] → 10 acetyl-CoA [mitochondria] + 6 FADH2 [mitochondria] + 9 H+ [mitochondria] + 9 NADH [mitochondria]
   Genes: ECHS1

157. (No8) (HMR_3414No8)
   1.8769e-05 prot_P55084 [extracellular] + pmet_HMR_3414 [mitochondria] → 10 acetyl-CoA [mitochondria] + 6 FADH2 [mitochondria] + 9 H+ [mitochondria] + 9 NADH [mitochondria]
   Genes: HADHB

158. (No9) (HMR_3414No9)
   1.3759e-06 prot_Q16836 [extracellular] + pmet_HMR_3414 [mitochondria] → 10 acetyl-CoA [mitochondria] + 6 FADH2 [mitochondria] + 9 H+ [mitochondria] + 9 NADH [mitochondria]
   Genes: HADH

159. (No10) (HMR_3414No10)
   1.8769e-05 prot_P42765 [extracellular] + pmet_HMR_3414 [mitochondria] → 10 acetyl-CoA [mitochondria] + 6 FADH2 [mitochondria] + 9 H+ [mitochondria] + 9 NADH [mitochondria]
   Genes: ACAA2

160. (No11) (HMR_3414No11)
   2.8637e-08 prot_Q9H845 [extracellular] + pmet_HMR_3414 [mitochondria] → 10 acetyl-CoA [mitochondria] + 6 FADH2 [mitochondria] + 9 H+ [mitochondria] + 9 NADH [mitochondria]
   Genes: ACAD9

161. (arm) (arm_HMR_3416)
   (11Z)-docosenoyl-CoA + 10 CoA + 9 FAD + 10 H2O + 10 NAD+ → pmet_HMR_3416  (mitochondria)
   Genes: ACAA1 or HSD17B10 or ACADVL or HADHA or ACADL or ACADM or ECHS1 or HADHB or HADH or ACAA2 or ACAD9

162. (No1) (HMR_3416No1)
   1.8769e-05 prot_P09110 [extracellular] + pmet_HMR_3416 [mitochondria] → 11 acetyl-CoA [mitochondria] + 9 FADH2 [mitochondria] + 10 H+ [mitochondria] + 10 NADH [mitochondria]
   Genes: ACAA1

163. (No2) (HMR_3416No2)
   1.5288e-06 prot_Q99714 [extracellular] + pmet_HMR_3416 [mitochondria] → 11 acetyl-CoA [mitochondria] + 9 FADH2 [mitochondria] + 10 H+ [mitochondria] + 10 NADH [mitochondria]
   Genes: HSD17B10

164. (No3) (HMR_3416No3)
   6.825e-06 prot_P49748 [extracellular] + pmet_HMR_3416 [mitochondria] → 11 acetyl-CoA [mitochondria] + 9 FADH2 [mitochondria] + 10 H+ [mitochondria] + 10 NADH [mitochondria]
   Genes: ACADVL

165. (No4) (HMR_3416No4)
   2.3837e-06 prot_P40939 [extracellular] + pmet_HMR_3416 [mitochondria] → 11 acetyl-CoA [mitochondria] + 9 FADH2 [mitochondria] + 10 H+ [mitochondria] + 10 NADH [mitochondria]
   Genes: HADHA

166. (No5) (HMR_3416No5)
   0.00012346 prot_P28330 [extracellular] + pmet_HMR_3416 [mitochondria] → 11 acetyl-CoA [mitochondria] + 9 FADH2 [mitochondria] + 10 H+ [mitochondria] + 10 NADH [mitochondria]
   Genes: ACADL

167. (No6) (HMR_3416No6)
   1.4468e-05 prot_P11310 [extracellular] + pmet_HMR_3416 [mitochondria] → 11 acetyl-CoA [mitochondria] + 9 FADH2 [mitochondria] + 10 H+ [mitochondria] + 10 NADH [mitochondria]
   Genes: ACADM

168. (No7) (HMR_3416No7)
   4.9017e-08 prot_P30084 [extracellular] + pmet_HMR_3416 [mitochondria] → 11 acetyl-CoA [mitochondria] + 9 FADH2 [mitochondria] + 10 H+ [mitochondria] + 10 NADH [mitochondria]
   Genes: ECHS1

169. (No8) (HMR_3416No8)
   1.8769e-05 prot_P55084 [extracellular] + pmet_HMR_3416 [mitochondria] → 11 acetyl-CoA [mitochondria] + 9 FADH2 [mitochondria] + 10 H+ [mitochondria] + 10 NADH [mitochondria]
   Genes: HADHB

170. (No9) (HMR_3416No9)
   1.5288e-06 prot_Q16836 [extracellular] + pmet_HMR_3416 [mitochondria] → 11 acetyl-CoA [mitochondria] + 9 FADH2 [mitochondria] + 10 H+ [mitochondria] + 10 NADH [mitochondria]
   Genes: HADH

171. (No10) (HMR_3416No10)
   1.8769e-05 prot_P42765 [extracellular] + pmet_HMR_3416 [mitochondria] → 11 acetyl-CoA [mitochondria] + 9 FADH2 [mitochondria] + 10 H+ [mitochondria] + 10 NADH [mitochondria]
   Genes: ACAA2